One subsystem of GCA_000011065.1 (dienerlab/2026_strain_course), a genome-scale metabolic model of an organism or community that the file does not name: 4 reactions and 6 genes.

reaction | equation | compartment | EC | gene rule | PMID
pyruvate:NAD+ 2-oxidoreductase (CoA-acetylating) | Pyruvate + NAD + CoA => CO2 + NADH + Acetyl-CoA | cytosol | 1.8.1.4 | AE015928_1_316 or AE015928_1_318 or AE015928_1_3264 | -
acetyl-CoA:phosphate acetyltransferase | Phosphate + Acetyl-CoA <=> CoA + Acetylphosphate | cytosol | 2.3.1.8 | AE015928_1_3785 | -
ATP:acetate phosphotransferase | ATP + Acetate <=> ADP + Acetylphosphate | cytosol | 2.7.2.1 | AE015928_1_3786 or AE015928_1_722 | -
ATP:propanoate phosphotransferase | ATP + Propionate <=> ADP + Propionyl phosphate | cytosol | 2.7.2.15, 2.7.2.1 | AE015928_1_3786 or AE015928_1_722 | -

Subsystem: pyruvate fermentation to acetate II